Cardiolipin Biosynthesis CL(18:2(9Z,12Z)/16:1(9Z)/16:1(9Z)/20:3(11Z,14Z,17Z)) (SMP0656954)

Organism: Rattus norvegicus
Category: Metabolite Pathway / Metabolic
Propagated by homology from SMP0217053

Summary
Cardiolipin (CL) is an important component of the inner mitochondrial membrane where it constitutes about 20% of the total lipid composition. It is essential for the optimal function of numerous enzymes that are involved in mitochondrial energy metabolism (Wikipedia). Cardiolipin biosynthesis occurs mainly in the mitochondria, but there also exists an alternative synthesis route for CDP-diacylglycerol that takes place in the endoplasmic reticulum. This second route may supplement this pathway. All membrane-localized enzymes are coloured dark green in the image. First, dihydroxyacetone phosphate (or glycerone phosphate) from glycolysis is used by the cytosolic enzyme glycerol-3-phosphate dehydrogenase [NAD(+)] to synthesize sn-glycerol 3-phosphate. Second, the mitochondrial outer membrane enzyme glycerol-3-phosphate acyltransferase esterifies an acyl-group to the sn-1 position of sn-glycerol 3-phosphate to form 1-acyl-sn-glycerol 3-phosphate (lysophosphatidic acid or LPA). Third, the enzyme 1-acyl-sn-glycerol-3-phosphate acyltransferase converts LPA into phosphatidic acid (PA or 1,2-diacyl-sn-glycerol 3-phosphate) by esterifying an acyl-group to the sn-2 position of the glycerol backbone. PA is then transferred to the inner mitochondrial membrane to continue cardiolipin synthesis. Fourth, magnesium-dependent phosphatidate cytidylyltransferase catalyzes the conversion of PA into CDP-diacylglycerol. Fifth, CDP-diacylglycerol--glycerol-3-phosphate 3-phosphatidyltransferase synthesizes phosphatidylglycerophosphate (PGP). Sixth, phosphatidylglycerophosphatase and protein-tyrosine phosphatase dephosphorylates PGP to form phosphatidylglycerol (PG). Last, cardiolipin synthase catalyzes the synthesis of cardiolipin by transferring a phosphatidyl group from a second CDP-diacylglycerol to PG. It requires a divalent metal cation cofactor.

References
PMID 15057822, PMID 22673903, PMID 15489334, PMID 15632090